# Metabolic pathways - Vreelandella neptunia ATCC BAA-805 (part 5 of 9)
KEGG pathway hnp01100
Organism: Vreelandella neptunia ATCC BAA-805 (Prokaryotes > Bacteria > other Gammaproteobacteria > Vreelandella)
Genes are placed on KEGG's reference pathway by orthology. The organism may not use every step.

## Cobalamin biosynthesis, anaerobic, uroporphyrinogen III => sirohydrochlorin => cobyrinate a,c-diamide (module M00924, partly present)
6. Cobalt-precorrin 4 <=> Cobalt-precorrin 5A. Cobalt-precorrin 4 + S-Adenosyl-L-methionine <=> Cobalt-precorrin 5A + S-Adenosyl-L-homocysteine (R05810, EC 2.1.1.271). Catalysed by precorrin-4/cobalt-precorrin-4 C11-methyltransferase: cobM.
7. Cobalt-precorrin 5A <=> Cobalt-precorrin 5B. Cobalt-precorrin 5A + H2O <=> Cobalt-precorrin 5B + Acetaldehyde (R07772, EC 3.7.1.12). Catalysed by cobalt-precorrin 5A hydrolase: SR894_11740.
8. Cobalt-precorrin 5B <=> Cobalt-precorrin 6. Reaction R07773. No gene is listed for this step.
9. Cobalt-precorrin 6 <=> Cobalt-dihydro-precorrin 6. Cobalt-precorrin 6 + NADH + H+ <=> Cobalt-dihydro-precorrin 6 + NAD+ (R05812, EC 1.3.1.106). Catalysed by precorrin-6A/cobalt-precorrin-6A reductase: SR894_11750.
10. Cobalt-dihydro-precorrin 6 <=> Cobalt-precorrin 7. Cobalt-dihydro-precorrin 6 + S-Adenosyl-L-methionine <=> Cobalt-precorrin 7 + S-Adenosyl-L-homocysteine + CO2 (R07774, EC 2.1.1.196). Catalysed by precorrin-6B C5,15-methyltransferase / cobalt-precorrin-6B C5,C15-methyltransferase: cbiE.
11. Cobalt-precorrin 7 <=> Cobalt-precorrin 8. Cobalt-precorrin 7 + S-Adenosyl-L-methionine <=> Cobalt-precorrin 8 + S-Adenosyl-L-homocysteine (R07775, EC 2.1.1.289). Catalysed by precorrin-6B C5,15-methyltransferase / cobalt-precorrin-6B C5,C15-methyltransferase: cbiE.
12. Cobalt-precorrin 8 <=> Cobyrinate (R05814, EC 5.4.99.60). Catalysed by precorrin-8X/cobalt-precorrin-8 methylmutase: SR894_11765.
13. Cobyrinate <=> Cob(II)yrinate a,c diamide. Cobyrinate + 2 L-Glutamine + 2 ATP + 2 H2O <=> Cob(II)yrinate a,c diamide + 2 L-Glutamate + 2 ADP + 2 Orthophosphate (R05815, EC 6.3.5.11). Catalysed by cobyrinic acid a,c-diamide synthase: SR894_11785.

## KDO2-lipid A biosynthesis, Raetz pathway, LpxL-LpxM type (module M00060, partly present)
1. UDP-N-acetyl-alpha-D-glucosamine <=> UDP-3-O-(3-hydroxytetradecanoyl)-N-acetylglucosamine. (3R)-3-Hydroxytetradecanoyl-[acyl-carrier protein] + UDP-N-acetyl-alpha-D-glucosamine <=> Acyl-carrier protein + UDP-3-O-(3-hydroxytetradecanoyl)-N-acetylglucosamine (R04567, EC 2.3.1.129). Catalysed by UDP-N-acetylglucosamine acyltransferase: lpxA (SR894_02120).
2. UDP-3-O-(3-hydroxytetradecanoyl)-N-acetylglucosamine <=> UDP-3-O-(3-hydroxytetradecanoyl)-D-glucosamine. UDP-3-O-(3-hydroxytetradecanoyl)-N-acetylglucosamine + H2O <=> UDP-3-O-(3-hydroxytetradecanoyl)-D-glucosamine + Acetate (R04587, EC 3.5.1.108). Catalysed by UDP-3-O-[3-hydroxymyristoyl] N-acetylglucosamine deacetylase: lpxC (SR894_07545).
3. UDP-3-O-(3-hydroxytetradecanoyl)-D-glucosamine <=> UDP-2,3-bis(3-hydroxytetradecanoyl)glucosamine. UDP-3-O-(3-hydroxytetradecanoyl)-D-glucosamine + (3R)-3-Hydroxytetradecanoyl-[acyl-carrier protein] <=> UDP-2,3-bis(3-hydroxytetradecanoyl)glucosamine + Acyl-carrier protein (R04550, EC 2.3.1.191). Catalysed by UDP-3-O-[3-hydroxymyristoyl] glucosamine N-acyltransferase: lpxD (SR894_02110).
4. UDP-2,3-bis(3-hydroxytetradecanoyl)glucosamine <=> Lipid X. UDP-2,3-bis(3-hydroxytetradecanoyl)glucosamine + H2O <=> UMP + Lipid X (R04549, EC 3.6.1.54). Catalysed by UDP-2,3-diacylglucosamine hydrolase: SR894_09705.
5. UDP-2,3-bis(3-hydroxytetradecanoyl)glucosamine + Lipid X <=> Lipid A disaccharide. UDP-2,3-bis(3-hydroxytetradecanoyl)glucosamine + Lipid X <=> UDP + Lipid A disaccharide (R04606, EC 2.4.1.182). Catalysed by lipid-A-disaccharide synthase: lpxB (SR894_02125).
6. Lipid A disaccharide <=> 2,3,2'3'-Tetrakis(3-hydroxytetradecanoyl)-D-glucosaminyl-1,6-beta-D-glucosamine 1,4'-bisphosphate. ATP + Lipid A disaccharide <=> ADP + 2,3,2'3'-Tetrakis(3-hydroxytetradecanoyl)-D-glucosaminyl-1,6-beta-D-glucosamine 1,4'-bisphosphate (R04657, EC 2.7.1.130). Catalysed by tetraacyldisaccharide 4'-kinase: lpxK (SR894_07610).
7. 2,3,2'3'-Tetrakis(3-hydroxytetradecanoyl)-D-glucosaminyl-1,6-beta-D-glucosamine 1,4'-bisphosphate <=> 3-Deoxy-D-manno-octulosonyl-lipid IV(A). 2,3,2'3'-Tetrakis(3-hydroxytetradecanoyl)-D-glucosaminyl-1,6-beta-D-glucosamine 1,4'-bisphosphate + CMP-3-deoxy-D-manno-octulosonate <=> 3-Deoxy-D-manno-octulosonyl-lipid IV(A) + CMP (R04658, EC 2.4.99.12). Catalysed by 3-deoxy-D-manno-octulosonic-acid transferase: waaA (SR894_22645).
8. 3-Deoxy-D-manno-octulosonyl-lipid IV(A) <=> KDO2-lipid IVA. 3-Deoxy-D-manno-octulosonyl-lipid IV(A) + CMP-3-deoxy-D-manno-octulosonate <=> KDO2-lipid IVA + CMP (R05074, EC 2.4.99.13). Catalysed by 3-deoxy-D-manno-octulosonic-acid transferase: waaA.
9. KDO2-lipid IVA <=> Lauroyl-KDO2-lipid IV(A). Dodecanoyl-[acyl-carrier protein] + KDO2-lipid IVA <=> Lauroyl-KDO2-lipid IV(A) + Acyl-carrier protein (R05146, EC 2.3.1.241). Catalysed by Kdo2-lipid IVA lauroyltransferase/acyltransferase: SR894_05030, lpxL (SR894_15120).
10. Lauroyl-KDO2-lipid IV(A) <=> KDO2-lipid A. Reaction R05075. No gene is listed for this step.

## Methionine biosynthesis, aspartate => homoserine => methionine (module M00017, partly present)
1. L-Aspartate <=> 4-Phospho-L-aspartate. Reaction R00480 (SR894_03095), as in step 1 of module M00016.
2. 4-Phospho-L-aspartate <=> L-Aspartate 4-semialdehyde. Reaction R02291 (asd), as in step 2 of module M00016.
3. L-Aspartate 4-semialdehyde <=> L-Homoserine. Reaction R01773 (SR894_01845), as in step 3 of module M00018. Alternatively: Reaction R01775 (SR894_01845), as in step 3 of module M00018.
4. L-Homoserine <=> O-Succinyl-L-homoserine. Succinyl-CoA + L-Homoserine <=> CoA + O-Succinyl-L-homoserine (R01777, EC 2.3.1.46). Catalysed by homoserine O-acetyltransferase/O-succinyltransferase: SR894_01580, SR894_02915.
5. O-Succinyl-L-homoserine <=> L-Cystathionine. Reaction R03260. No gene is listed for this step.
6. From the product of step 3: L-Homoserine <=> O-Phospho-L-homoserine. Reaction R01771 (SR894_16470), as in step 4 of module M00018.
7. O-Phospho-L-homoserine <=> L-Cystathionine. Reaction R13363. No gene is listed for this step.
8. L-Cystathionine <=> L-Homocysteine. L-Cystathionine + H2O <=> L-Homocysteine + Ammonia + Pyruvate (R01286, EC 4.4.1.13). Catalysed by cysteine-S-conjugate beta-lyase: SR894_01695.
9. L-Homocysteine <=> L-Methionine. 5-Methyltetrahydrofolate + L-Homocysteine <=> Tetrahydrofolate + L-Methionine (R00946, EC 2.1.1.13). Catalysed by 5-methyltetrahydrofolate--homocysteine methyltransferase: metH (SR894_10265). Alternatively: 5-Methyltetrahydropteroyltri-L-glutamate + L-Homocysteine <=> Tetrahydropteroyltri-L-glutamate + L-Methionine (R04405, EC 2.1.1.14). Catalysed by 5-methyltetrahydropteroyltriglutamate--homocysteine methyltransferase: metE (SR894_16220).

## Reductive citrate cycle (Arnon-Buchanan cycle) (module M00173, partly present)
1. Acetyl-CoA <=> Pyruvate. Reaction R01196 or R10866. No gene is listed for this step.
2. Pyruvate <=> Phosphoenolpyruvate. ATP + Pyruvate + H2O <=> AMP + Phosphoenolpyruvate + Orthophosphate (R00199, EC 2.7.9.2). Catalysed by pyruvate, water dikinase: ppsA (SR894_09365).
3. Phosphoenolpyruvate <=> Oxaloacetate. Orthophosphate + Oxaloacetate <=> H2O + Phosphoenolpyruvate + CO2 (R00345, EC 4.1.1.31). Catalysed by phosphoenolpyruvate carboxylase: ppc (SR894_07920).
4. Oxaloacetate <=> (S)-Malate. Reaction R00342 (SR894_06490), as in step 10 of module M00009.
5. (S)-Malate <=> Fumarate. Reaction R01082 (SR894_10490, SR894_09230), as in step 9 of module M00009.
6. Fumarate <=> Succinate. Reaction R02164 (sdhA, SR894_05370, sdhC, sdhD, frdA, SR894_18330, frdD), as in step 8 of module M00009.
7. Succinate <=> Succinyl-CoA. Reaction R00405 (sucD, sucC), as in step 7 of module M00009.
8. Succinyl-CoA <=> 2-Oxoglutarate. Reaction R01197. No gene is listed for this step.
9. 2-Oxoglutarate <=> Isocitrate. Reaction R00267 (SR894_05590), as in step 3 of module M00009.
10. Isocitrate <=> cis-Aconitate. Reaction R01900 (acnB, acnA), as in step 2 of module M00009.
11. cis-Aconitate <=> Citrate. Reaction R01325 (acnB, acnA), as in step 2 of module M00009.
12. Citrate <=> (3S)-Citryl-CoA. Reaction R01322. No gene is listed for this step.
13. (3S)-Citryl-CoA <=> Oxaloacetate + Acetyl-CoA. Reaction R00354. No gene is listed for this step.

## Phenylacetate degradation, phenylaxetate => acetyl-CoA/succinyl-CoA (module M00878, partly present)
1. Phenylacetic acid <=> Phenylacetyl-CoA. ATP + Phenylacetic acid + CoA <=> AMP + Diphosphate + Phenylacetyl-CoA (R02539, EC 6.2.1.30). Catalysed by phenylacetate-CoA ligase: paaK (SR894_19530).
2. Phenylacetyl-CoA <=> 2-(1,2-Epoxy-1,2-dihydrophenyl)acetyl-CoA. Phenylacetyl-CoA + Oxygen + NADPH + H+ <=> 2-(1,2-Epoxy-1,2-dihydrophenyl)acetyl-CoA + H2O + NADP+ (R09838, EC 1.14.13.149). Catalysed by ring-1,2-phenylacetyl-CoA epoxidase subunit PaaA: paaA (SR894_19535); ring-1,2-phenylacetyl-CoA epoxidase subunit PaaB: paaB (SR894_19540); ring-1,2-phenylacetyl-CoA epoxidase subunit PaaC: paaC (SR894_19545); ring-1,2-phenylacetyl-CoA epoxidase subunit PaaD: paaD (SR894_19550); ring-1,2-phenylacetyl-CoA epoxidase subunit PaaE: paaE (SR894_19555).
3. 2-(1,2-Epoxy-1,2-dihydrophenyl)acetyl-CoA <=> 2-Oxepin-2(3H)-ylideneacetyl-CoA (R09837, EC 5.3.3.18). Catalysed by 2-(1,2-epoxy-1,2-dihydrophenyl)acetyl-CoA isomerase: SR894_09835, paaG (SR894_19515).
4. 2-Oxepin-2(3H)-ylideneacetyl-CoA <=> 3-Oxo-5,6-dehydrosuberyl-CoA semialdehyde. 2-Oxepin-2(3H)-ylideneacetyl-CoA + H2O <=> 3-Oxo-5,6-dehydrosuberyl-CoA semialdehyde (R09836, EC 3.3.2.12). Catalysed by oxepin-CoA hydrolase / 3-oxo-5,6-dehydrosuberyl-CoA semialdehyde dehydrogenase: paaZ (SR894_19560).
5. 3-Oxo-5,6-dehydrosuberyl-CoA semialdehyde <=> 3-Oxo-5,6-dehydrosuberyl-CoA. 3-Oxo-5,6-dehydrosuberyl-CoA semialdehyde + NADP+ + H2O <=> 3-Oxo-5,6-dehydrosuberyl-CoA + NADPH + H+ (R09820, EC 1.2.1.91). Catalysed by oxepin-CoA hydrolase / 3-oxo-5,6-dehydrosuberyl-CoA semialdehyde dehydrogenase: paaZ.
6. 3-Oxo-5,6-dehydrosuberyl-CoA <=> 5-Carboxy-2-pentenoyl-CoA. 3-Oxo-5,6-dehydrosuberyl-CoA + CoA <=> 5-Carboxy-2-pentenoyl-CoA + Acetyl-CoA (R09839, EC 2.3.1.223). Catalysed by 2-(1,2-epoxy-1,2-dihydrophenyl)acetyl-CoA isomerase: SR894_09835, paaG.
7. 5-Carboxy-2-pentenoyl-CoA <=> (3S)-3-Hydroxyadipyl-CoA. 5-Carboxy-2-pentenoyl-CoA + H2O <=> (3S)-3-Hydroxyadipyl-CoA (R06942, EC 4.2.1.17). Catalysed by 3-hydroxyacyl-CoA dehydrogenase / enoyl-CoA hydratase / 3-hydroxybutyryl-CoA epimerase / enoyl-CoA isomerase: fadB.
8. (3S)-3-Hydroxyadipyl-CoA <=> 3-Oxoadipyl-CoA. (3S)-3-Hydroxyadipyl-CoA + NAD+ <=> 3-Oxoadipyl-CoA + NADH + H+ (R06941, EC 1.1.1.157, 1.1.1.35). Catalysed by 3-hydroxybutyryl-CoA dehydrogenase: SR894_05065, SR894_09795; 3-hydroxyacyl-CoA dehydrogenase / enoyl-CoA hydratase / 3-hydroxybutyryl-CoA epimerase / enoyl-CoA isomerase: fadB.
9. 3-Oxoadipyl-CoA <=> Succinyl-CoA. Succinyl-CoA + Acetyl-CoA <=> CoA + 3-Oxoadipyl-CoA (R00829, EC 2.3.1.16). Catalysed by acetyl-CoA acyltransferase: fadA.

## Menaquinone biosynthesis, chorismate (+ polyprenyl-PP) => menaquinol (module M00116, partly present)
1. Chorismate <=> Isochorismate (R01717, EC 5.4.4.2). Catalysed by menaquinone-specific isochorismate synthase: SR894_18355.
2. Isochorismate <=> 2-Succinyl-5-enolpyruvyl-6-hydroxy-3-cyclohexene-1-carboxylate. Isochorismate + 2-Oxoglutarate <=> 2-Succinyl-5-enolpyruvyl-6-hydroxy-3-cyclohexene-1-carboxylate + CO2 (R08165, EC 2.2.1.9). Catalysed by 2-succinyl-5-enolpyruvyl-6-hydroxy-3-cyclohexene-1-carboxylate synthase: menD (SR894_18350).
3. 2-Succinyl-5-enolpyruvyl-6-hydroxy-3-cyclohexene-1-carboxylate <=> (1R,6R)-6-Hydroxy-2-succinylcyclohexa-2,4-diene-1-carboxylate. 2-Succinyl-5-enolpyruvyl-6-hydroxy-3-cyclohexene-1-carboxylate <=> (1R,6R)-6-Hydroxy-2-succinylcyclohexa-2,4-diene-1-carboxylate + Pyruvate (R08166, EC 4.2.99.20). Catalysed by 2-succinyl-6-hydroxy-2,4-cyclohexadiene-1-carboxylate synthase: menH (SR894_18345).
4. (1R,6R)-6-Hydroxy-2-succinylcyclohexa-2,4-diene-1-carboxylate <=> 2-Succinylbenzoate. 2-Succinylbenzoate + H2O <=> (1R,6R)-6-Hydroxy-2-succinylcyclohexa-2,4-diene-1-carboxylate (R04031, EC 4.2.1.113). Catalysed by o-succinylbenzoate synthase: menC (SR894_18310).
5. 2-Succinylbenzoate <=> 2-Succinylbenzoyl-CoA. ATP + 2-Succinylbenzoate + CoA <=> AMP + Diphosphate + 2-Succinylbenzoyl-CoA (R04030, EC 6.2.1.26). Catalysed by o-succinylbenzoate---CoA ligase: menE (SR894_18305).
6. 2-Succinylbenzoyl-CoA <=> 1,4-Dihydroxy-2-naphthoyl-CoA. 2-Succinylbenzoyl-CoA <=> 1,4-Dihydroxy-2-naphthoyl-CoA + H2O (R07263, EC 4.1.3.36). Catalysed by naphthoate synthase: menB (SR894_18315).
7. 1,4-Dihydroxy-2-naphthoyl-CoA <=> 1,4-Dihydroxy-2-naphthoate. Reaction R07262. No gene is listed for this step.
8. 1,4-Dihydroxy-2-naphthoate + all-trans-Polyprenyl diphosphate <=> Demethylmenaquinol. all-trans-Polyprenyl diphosphate + 1,4-Dihydroxy-2-naphthoate <=> Demethylmenaquinol + Diphosphate + CO2 (R10757, EC 2.5.1.74). Catalysed by 1,4-dihydroxy-2-naphthoate polyprenyltransferase: SR894_18365.
9. Demethylmenaquinol <=> Menaquinol. Demethylmenaquinol + S-Adenosyl-L-methionine <=> Menaquinol + S-Adenosyl-L-homocysteine (R09736, EC 2.1.1.163). Catalysed by demethylmenaquinone methyltransferase / 2-methoxy-6-polyprenyl-1,4-benzoquinol methylase: ubiE.

## Pimeloyl-ACP biosynthesis, BioC-BioH pathway, malonyl-ACP => pimeloyl-ACP (module M00572, partly present)
1. Malonyl-[acyl-carrier protein] <=> Malonyl-[acp] methyl ester. S-Adenosyl-L-methionine + Malonyl-[acyl-carrier protein] <=> S-Adenosyl-L-homocysteine + Malonyl-[acp] methyl ester (R09543, EC 2.1.1.197). Catalysed by malonyl-CoA O-methyltransferase: SR894_02540.
2. Malonyl-[acp] methyl ester <=> 3-Ketoglutaryl-[acp] methyl ester. Malonyl-[acp] methyl ester + Malonyl-[acyl-carrier protein] <=> 3-Ketoglutaryl-[acp] methyl ester + CO2 + Acyl-carrier protein (R10115, EC 2.3.1.179, 2.3.1.41). Catalysed by 3-oxoacyl-[acyl-carrier-protein] synthase I: fabB; 3-oxoacyl-[acyl-carrier-protein] synthase II: fabF.
3. 3-Ketoglutaryl-[acp] methyl ester <=> 3-Hydroxyglutaryl-[acp] methyl ester. 3-Ketoglutaryl-[acp] methyl ester + NADPH + H+ <=> 3-Hydroxyglutaryl-[acp] methyl ester + NADP+ (R10116, EC 1.1.1.100). Catalysed by 3-oxoacyl-[acyl-carrier protein] reductase: fabG, SR894_08510, SR894_17695, SR894_22210.
4. 3-Hydroxyglutaryl-[acp] methyl ester <=> Enoylglutaryl-[acp] methyl ester. 3-Hydroxyglutaryl-[acp] methyl ester <=> Enoylglutaryl-[acp] methyl ester + H2O (R10117, EC 4.2.1.59). Catalysed by 3-hydroxyacyl-[acyl-carrier-protein] dehydratase: fabZ.
5. Enoylglutaryl-[acp] methyl ester <=> Glutaryl-[acp] methyl ester. Reaction R10118. No gene is listed for this step.
6. Glutaryl-[acp] methyl ester <=> 3-Ketopimeloyl-[acp] methyl ester. Glutaryl-[acp] methyl ester + Malonyl-[acyl-carrier protein] <=> 3-Ketopimeloyl-[acp] methyl ester + CO2 + Acyl-carrier protein (R10119, EC 2.3.1.179, 2.3.1.41). Catalysed by 3-oxoacyl-[acyl-carrier-protein] synthase I: fabB; 3-oxoacyl-[acyl-carrier-protein] synthase II: fabF.
7. 3-Ketopimeloyl-[acp] methyl ester <=> 3-Hydroxypimeloyl-[acp] methyl ester. 3-Ketopimeloyl-[acp] methyl ester + NADPH + H+ <=> 3-Hydroxypimeloyl-[acp] methyl ester + NADP+ (R10120, EC 1.1.1.100). Catalysed by 3-oxoacyl-[acyl-carrier protein] reductase: fabG, SR894_08510, SR894_17695, SR894_22210.
8. 3-Hydroxypimeloyl-[acp] methyl ester <=> Enoylpimeloyl-[acp] methyl ester. 3-Hydroxypimeloyl-[acp] methyl ester <=> Enoylpimeloyl-[acp] methyl ester + H2O (R10121, EC 4.2.1.59). Catalysed by 3-hydroxyacyl-[acyl-carrier-protein] dehydratase: fabZ.
9. Enoylpimeloyl-[acp] methyl ester <=> Pimeloyl-[acyl-carrier protein] methyl ester. Reaction R10122. No gene is listed for this step.
10. Pimeloyl-[acyl-carrier protein] methyl ester <=> Pimeloyl-[acyl-carrier protein]. Pimeloyl-[acyl-carrier protein] methyl ester + H2O <=> Pimeloyl-[acyl-carrier protein] + Methanol (R09725, EC 3.1.1.85). Catalysed by pimeloyl-[acyl-carrier protein] methyl ester esterase: SR894_02545.

## Lysine degradation, bacteria, L-lysine => glutarate => succinate/acetyl-CoA (module M00957, partly present)
1. L-Lysine <=> 5-Aminopentanamide. Reaction R00449. No gene is listed for this step.
2. 5-Aminopentanamide <=> 5-Aminopentanoate. Reaction R02273. No gene is listed for this step.
3. 5-Aminopentanoate <=> 5-Oxopentanoate. 5-Aminopentanoate + 2-Oxoglutarate <=> 5-Oxopentanoate + L-Glutamate (R02274, EC 2.6.1.48). Catalysed by 4-aminobutyrate aminotransferase / (S)-3-amino-2-methylpropionate transaminase / 5-aminovalerate transaminase: gabT (SR894_02955), gabT (SR894_18385).
4. 5-Oxopentanoate <=> Glutarate. 5-Oxopentanoate + NAD+ + H2O <=> Glutarate + NADH + H+ (R02401, EC 1.2.1.20). Catalysed by succinate-semialdehyde dehydrogenase / glutarate-semialdehyde dehydrogenase: SR894_08915, SR894_14560, SR894_18390, gabD (SR894_19385), SR894_19890.
5. Glutarate + 2-Oxoglutarate <=> (S)-2-Hydroxyglutarate + Succinate. Reaction R12216. No gene is listed for this step.
6. (S)-2-Hydroxyglutarate <=> 2-Oxoglutarate. Reaction R12217. No gene is listed for this step.
7. From the product of step 4: Glutarate <=> Glutaryl-CoA. Glutarate + Succinyl-CoA <=> Glutaryl-CoA + Succinate (R13035, EC 2.8.3.-). Catalysed by glutaryl-CoA transferase: SR894_02970.
8. Glutaryl-CoA <=> Crotonoyl-CoA. Glutaryl-CoA + Electron-transferring flavoprotein <=> Crotonoyl-CoA + Reduced electron-transferring flavoprotein + CO2 (R02488, EC 1.3.8.6). Catalysed by glutaryl-CoA dehydrogenase: SR894_02975.
9. Crotonoyl-CoA <=> (S)-3-Hydroxybutanoyl-CoA. Reaction R03026 (SR894_05070, fadB), as in step 26 of module M00087.
10. (S)-3-Hydroxybutanoyl-CoA <=> Acetoacetyl-CoA. Reaction R01975 (fadB, SR894_09850), as in step 27 of module M00087.
11. Acetoacetyl-CoA <=> Acetyl-CoA. Reaction R00238 (SR894_01505, bktB, SR894_12465, SR894_21755, fadA), as in step 28 of module M00087.

## PreQ1 biosynthesis, GTP => 7-Aminomethyl-7-deazaguanine (module M00988, partly present)
1. GTP <=> Formamidopyrimidine nucleoside triphosphate. Reaction R00428 (folE, folE2), as in step 1 of module M00126.
2. Formamidopyrimidine nucleoside triphosphate <=> 2,5-Diaminopyrimidine nucleoside triphosphate. Reaction R05046 (folE, folE2), as in step 2 of module M00126.
3. 2,5-Diaminopyrimidine nucleoside triphosphate <=> 2,5-Diamino-6-(5'-triphosphoryl-3',4'-trihydroxy-2'-oxopentyl)-amino-4-oxopyrimidine. Reaction R05048 (folE, folE2), as in step 3 of module M00126.
4. 2,5-Diamino-6-(5'-triphosphoryl-3',4'-trihydroxy-2'-oxopentyl)-amino-4-oxopyrimidine <=> 7,8-Dihydroneopterin 3'-triphosphate. Reaction R04639 (folE, folE2), as in step 4 of module M00126.
5. 7,8-Dihydroneopterin 3'-triphosphate <=> 6-Carboxy-5,6,7,8-tetrahydropterin. Reaction R09959. No gene is listed for this step.
6. 6-Carboxy-5,6,7,8-tetrahydropterin <=> 7-Carboxy-7-carbaguanine. 6-Carboxy-5,6,7,8-tetrahydropterin <=> 7-Carboxy-7-carbaguanine + Ammonia (R10002, EC 4.3.99.3). Catalysed by 7-carboxy-7-deazaguanine synthase: queE (SR894_09410).
7. 7-Carboxy-7-carbaguanine <=> 7-Cyano-7-carbaguanine. 2 ATP + Ammonia + 7-Carboxy-7-carbaguanine <=> 2 AMP + 2 Diphosphate + 7-Cyano-7-carbaguanine (R09978, EC 6.3.4.20). Catalysed by 7-cyano-7-deazaguanine synthase: queC (SR894_09415).
8. 7-Cyano-7-carbaguanine <=> 7-Aminomethyl-7-carbaguanine. 7-Aminomethyl-7-carbaguanine + 2 NADP+ <=> 7-Cyano-7-carbaguanine + 2 NADPH + 2 H+ (R07605, EC 1.7.1.13). Catalysed by 7-cyano-7-deazaguanine reductase: queF (SR894_05770).

## Formaldehyde assimilation, serine pathway (module M00346, partly present)
1. Glycine <=> L-Serine. Reaction R00945 (glyA), as in step 4 of module M00975.
2. L-Serine <=> Hydroxypyruvate. Reaction R00588. No gene is listed for this step.
3. Hydroxypyruvate <=> D-Glycerate. D-Glycerate + NAD+ <=> Hydroxypyruvate + NADH + H+ (R01388, EC 1.1.1.29). Catalysed by glycerate dehydrogenase: SR894_10460.
4. D-Glycerate <=> 2-Phospho-D-glycerate. D-Glycerate + ATP <=> 2-Phospho-D-glycerate + ADP (R08572, EC 2.7.1.165). Catalysed by glycerate 2-kinase: SR894_16390.
5. 2-Phospho-D-glycerate <=> Phosphoenolpyruvate. Reaction R00658 (eno), as in step 9 of module M00001.
6. Phosphoenolpyruvate <=> Oxaloacetate. Reaction R00345 (ppc), as in step 3 of module M00173.
7. Oxaloacetate <=> (S)-Malate. Reaction R00342 (SR894_06490), as in step 10 of module M00009.
8. (S)-Malate <=> L-Malyl-CoA. Reaction R01256. No gene is listed for this step.
9. L-Malyl-CoA <=> Glyoxylate. Reaction R00473. No gene is listed for this step.
10. Glyoxylate <=> Glycine. Reaction R00588. No gene is listed for this step.

## De novo pyrimidine biosynthesis, glutamine (+ PRPP) => UMP (module M00051, partly present)
1. L-Glutamine <=> Carbamoyl phosphate. 2 ATP + L-Glutamine + HCO3- + H2O <=> 2 ADP + Orthophosphate + L-Glutamate + Carbamoyl phosphate (R00575, EC 6.3.5.5). Catalysed by carbamoyl-phosphate synthase large subunit: carB (SR894_01410); carbamoyl-phosphate synthase small subunit: carA (SR894_01405).
2. Carbamoyl phosphate <=> N-Carbamoyl-L-aspartate. Carbamoyl phosphate + L-Aspartate <=> Orthophosphate + N-Carbamoyl-L-aspartate (R01397, EC 2.1.3.2). Catalysed by aspartate carbamoyltransferase catalytic subunit: SR894_22745.
3. N-Carbamoyl-L-aspartate <=> (S)-Dihydroorotate. (S)-Dihydroorotate + H2O <=> N-Carbamoyl-L-aspartate (R01993, EC 3.5.2.3). Catalysed by dihydroorotase: pyrC (SR894_10580).
4. (S)-Dihydroorotate <=> Orotate. (S)-Dihydroorotate + Quinone <=> Orotate + Hydroquinone (R01868, EC 1.3.5.2). Catalysed by dihydroorotate dehydrogenase: SR894_05655.
5. Orotate + 5-Phospho-alpha-D-ribose 1-diphosphate <=> Orotidine 5'-phosphate. Orotidine 5'-phosphate + Diphosphate <=> Orotate + 5-Phospho-alpha-D-ribose 1-diphosphate (R01870, EC 2.4.2.10). Catalysed by orotate phosphoribosyltransferase: pyrE (SR894_22275).
6. Orotidine 5'-phosphate <=> UMP. Orotidine 5'-phosphate <=> UMP + CO2 (R00965, EC 4.1.1.23). Catalysed by orotidine-5'-phosphate decarboxylase: pyrF (SR894_12715).

## Xylene degradation, xylene => methylbenzoate (module M00537, partly present)
1. p-Xylene <=> 4-Methylbenzyl alcohol. Reaction R05288. No gene is listed for this step.
2. 4-Methylbenzyl alcohol <=> p-Tolualdehyde. 4-Methylbenzyl alcohol + NAD+ <=> p-Tolualdehyde + NADH + H+ (R05282, EC 1.1.1.90). Catalysed by aryl-alcohol dehydrogenase: SR894_21700.
3. p-Tolualdehyde <=> Toluate. p-Tolualdehyde + NADP+ + H2O <=> Toluate + NADPH + H+ (R05289, EC 1.2.1.28). Catalysed by benzaldehyde dehydrogenase (NAD): SR894_21640.
4. New starting compound: o-Xylene <=> 2-Methylbenzyl alcohol. Reaction R05442. No gene is listed for this step.
5. 2-Methylbenzyl alcohol <=> 2-Methylbenzaldehyde. 2-Methylbenzyl alcohol + NAD+ <=> 2-Methylbenzaldehyde + NADH + H+ (R05348, EC 1.1.1.90). Catalysed by aryl-alcohol dehydrogenase: SR894_21700.
6. 2-Methylbenzaldehyde <=> o-Toluate. 2-Methylbenzaldehyde + NADP+ + H2O <=> o-Toluate + NADPH + H+ (R05663, EC 1.2.1.28). Catalysed by benzaldehyde dehydrogenase (NAD): SR894_21640.
7. New starting compound: m-Xylene <=> 3-Methylbenzyl alcohol. Reaction R05443. No gene is listed for this step.
8. 3-Methylbenzyl alcohol <=> 3-Methylbenzaldehyde. 3-Methylbenzyl alcohol + NAD+ <=> 3-Methylbenzaldehyde + NADH + H+ (R05347, EC 1.1.1.90). Catalysed by aryl-alcohol dehydrogenase: SR894_21700.
9. 3-Methylbenzaldehyde <=> m-Methylbenzoate. 3-Methylbenzaldehyde + NADP+ + H2O <=> m-Methylbenzoate + NADPH + H+ (R05664, EC 1.2.1.28). Catalysed by benzaldehyde dehydrogenase (NAD): SR894_21640.

## Thiamine biosynthesis, prokaryotes, AIR (+ DXP/glycine) => TMP/TPP (module M00895, partly present)
1. Sulfur-carrier protein <=> Adenylyl-[sulfur-carrier protein]. Reaction R07459. No gene is listed for this step.
2. Adenylyl-[sulfur-carrier protein] <=> Thiocarboxy-[sulfur-carrier protein]. Reaction R07461. No gene is listed for this step.
3. New starting compound: Glycine <=> Iminoglycine. Glycine + Oxygen <=> Iminoglycine + Hydrogen peroxide (R07463, EC 1.4.3.19). Catalysed by glycine oxidase: thiO (SR894_17220).
4. 1-Deoxy-D-xylulose 5-phosphate + Iminoglycine + Thiocarboxy-[sulfur-carrier protein] <=> 2-[(2R,5Z)-2-Carboxy-4-methylthiazol-5(2H)-ylidene]ethyl phosphate. 1-Deoxy-D-xylulose 5-phosphate + Iminoglycine + Thiocarboxy-[sulfur-carrier protein] <=> 2-[(2R,5Z)-2-Carboxy-4-methylthiazol-5(2H)-ylidene]ethyl phosphate + Sulfur-carrier protein + 2 H2O (R10247, EC 2.8.1.10). Catalysed by thiazole synthase: SR894_21265.
5. 2-[(2R,5Z)-2-Carboxy-4-methylthiazol-5(2H)-ylidene]ethyl phosphate <=> 2-(2-Carboxy-4-methylthiazol-5-yl)ethyl phosphate. Reaction R09977. No gene is listed for this step.
6. New starting compound: Aminoimidazole ribotide <=> 4-Amino-2-methyl-5-(phosphooxymethyl)pyrimidine. Aminoimidazole ribotide + S-Adenosyl-L-methionine <=> 4-Amino-2-methyl-5-(phosphooxymethyl)pyrimidine + 5'-Deoxyadenosine + L-Methionine + Formate + CO (R03472, EC 4.1.99.17). Catalysed by phosphomethylpyrimidine synthase: thiC (SR894_04775).
7. 4-Amino-2-methyl-5-(phosphooxymethyl)pyrimidine <=> 4-Amino-5-hydroxymethyl-2-methylpyrimidine diphosphate. Reaction R04509 (thiD, SR894_22460), as in step 3 of module M00899.
8. 4-Amino-5-hydroxymethyl-2-methylpyrimidine diphosphate + 2-(2-Carboxy-4-methylthiazol-5-yl)ethyl phosphate <=> Thiamin monophosphate. 4-Amino-5-hydroxymethyl-2-methylpyrimidine diphosphate + 2-(2-Carboxy-4-methylthiazol-5-yl)ethyl phosphate <=> Thiamin monophosphate + Diphosphate + CO2 (R10712, EC 2.5.1.3). Catalysed by thiamine-phosphate pyrophosphorylase: thiE.
9. Thiamin monophosphate <=> Thiamin diphosphate. ATP + Thiamin monophosphate <=> ADP + Thiamin diphosphate (R00617, EC 2.7.4.16). Catalysed by thiamine-monophosphate kinase: thiL (SR894_06270).

## Tyrosine degradation, tyrosine => homogentisate (module M00044, partly present)
1. L-Tyrosine <=> 3-(4-Hydroxyphenyl)pyruvate. L-Tyrosine + 2-Oxoglutarate <=> 3-(4-Hydroxyphenyl)pyruvate + L-Glutamate (R00734, EC 2.6.1.1, 2.6.1.9). Catalysed by aspartate aminotransferase: SR894_09170; histidinol-phosphate aminotransferase: SR894_02805, hisC.
2. 3-(4-Hydroxyphenyl)pyruvate <=> Homogentisate. 3-(4-Hydroxyphenyl)pyruvate + Oxygen <=> Homogentisate + CO2 (R02521, EC 1.13.11.27). Catalysed by 4-hydroxyphenylpyruvate dioxygenase: hppD (SR894_19625).
3. Homogentisate <=> 4-Maleylacetoacetate. Homogentisate + Oxygen <=> 4-Maleylacetoacetate (R02519, EC 1.13.11.5). Catalysed by homogentisate 1,2-dioxygenase: hmgA (SR894_19585).
4. 4-Maleylacetoacetate <=> 4-Fumarylacetoacetate (R03181, EC 5.2.1.2). Catalysed by maleylacetoacetate isomerase: maiA (SR894_19595).
5. 4-Fumarylacetoacetate <=> Acetoacetate + Fumarate. Acetoacetate + Fumarate <=> 4-Fumarylacetoacetate + H2O (R01364, EC 3.7.1.2). Catalysed by fumarylacetoacetate (FAA) hydrolase: SR894_19590.

## NAD biosynthesis, tryptophan => quinolinate => NAD (module M00912, partly present)
1. L-Tryptophan <=> L-Formylkynurenine. L-Tryptophan + Oxygen <=> L-Formylkynurenine (R00678, EC 1.13.11.11). Catalysed by tryptophan 2,3-dioxygenase: kynA (SR894_08185).
2. L-Formylkynurenine <=> L-Kynurenine. Reaction R01959. No gene is listed for this step.
3. L-Kynurenine <=> 3-Hydroxy-L-kynurenine. Reaction R01960. No gene is listed for this step.
4. 3-Hydroxy-L-kynurenine <=> 3-Hydroxyanthranilate. 3-Hydroxy-L-kynurenine + H2O <=> 3-Hydroxyanthranilate + L-Alanine (R02668, EC 3.7.1.3). Catalysed by kynureninase: kynU (SR894_08180).
5. 3-Hydroxyanthranilate <=> 2-Amino-3-carboxymuconate semialdehyde. Reaction R02665. No gene is listed for this step.
6. 2-Amino-3-carboxymuconate semialdehyde <=> Quinolinate. Quinolinate + H2O <=> 2-Amino-3-carboxymuconate semialdehyde (R04293). Non-enzymatic.
7. Quinolinate <=> Nicotinate D-ribonucleotide. Reaction R03348 (nadC), as in step 3 of module M00115.
8. Nicotinate D-ribonucleotide <=> Deamino-NAD+. Reaction R03005 (nadD, SR894_10475), as in step 4 of module M00115.
9. Deamino-NAD+ <=> NAD+. Reaction R00257 (SR894_17210), as in step 5 of module M00115.

## Glucuronate degradation, glucuronate => pyruvate + glyceraldehyde-3P (module M00061, partly present)
1. D-Glucuronate <=> D-Fructuronate (R01482, EC 5.3.1.12). Catalysed by glucuronate isomerase: uxaC (SR894_04175).
2. D-Fructuronate <=> D-Mannonate. D-Mannonate + NAD+ <=> D-Fructuronate + NADH + H+ (R02454, EC 1.1.1.57). Catalysed by fructuronate reductase: SR894_06815.
3. D-Mannonate <=> 2-Dehydro-3-deoxy-D-gluconate. D-Mannonate <=> 2-Dehydro-3-deoxy-D-gluconate + H2O (R05606, EC 4.2.1.8). Catalysed by mannonate dehydratase: uxuA (SR894_04210); mannonate dehydratase: manD (SR894_06790).
4. 2-Dehydro-3-deoxy-D-gluconate <=> 2-Dehydro-3-deoxy-6-phospho-D-gluconate. Reaction R01541. No gene is listed for this step.
5. 2-Dehydro-3-deoxy-6-phospho-D-gluconate <=> Pyruvate + D-Glyceraldehyde 3-phosphate. Reaction R05605 (SR894_11945), as in step 4 of module M00008.

## Purine degradation, xanthine => urea (module M00546, partly present)
1. Xanthine <=> Urate. Reaction R02103 (paoC, SR894_21195, xdhA, xdhB, paoA), as in step 7 of module M00958.
2. Urate <=> 5-Hydroxyisourate. Reaction R02106 or R09514. No gene is listed for this step.
3. 5-Hydroxyisourate <=> 5-Hydroxy-2-oxo-4-ureido-2,5-dihydro-1H-imidazole-5-carboxylate. 5-Hydroxyisourate + H2O <=> 5-Hydroxy-2-oxo-4-ureido-2,5-dihydro-1H-imidazole-5-carboxylate (R06601, EC 3.5.2.17). Catalysed by 5-hydroxyisourate hydrolase: uraH (SR894_15780).
4. 5-Hydroxy-2-oxo-4-ureido-2,5-dihydro-1H-imidazole-5-carboxylate <=> (S)-Allantoin. 5-Hydroxy-2-oxo-4-ureido-2,5-dihydro-1H-imidazole-5-carboxylate <=> (S)-Allantoin + CO2 (R06604, EC 4.1.1.97). Catalysed by 2-oxo-4-hydroxy-4-carboxy-5-ureidoimidazoline decarboxylase: uraD (SR894_15785).
5. (S)-Allantoin <=> Allantoate. (S)-Allantoin + H2O <=> Allantoate (R02425, EC 3.5.2.5). Catalysed by allantoinase: puuE (SR894_15700).
6. Allantoate <=> Urea. Reaction R02422. No gene is listed for this step.

## Arginine succinyltransferase pathway, arginine => glutamate (module M00879, partly present)
1. L-Arginine <=> N2-Succinyl-L-arginine. Succinyl-CoA + L-Arginine <=> CoA + N2-Succinyl-L-arginine (R00832, EC 2.3.1.109). Catalysed by arginine N-succinyltransferase: astA (SR894_14245), SR894_14250.
2. N2-Succinyl-L-arginine <=> N2-Succinyl-L-ornithine. N2-Succinyl-L-arginine + 2 H2O <=> N2-Succinyl-L-ornithine + CO2 + 2 Ammonia (R04189, EC 3.5.3.23). Catalysed by succinylarginine dihydrolase: astB (SR894_14235).
3. N2-Succinyl-L-ornithine <=> N-Succinyl-L-glutamate 5-semialdehyde. Reaction R04217. No gene is listed for this step.
4. N-Succinyl-L-glutamate 5-semialdehyde <=> N-Succinyl-L-glutamate. N-Succinyl-L-glutamate 5-semialdehyde + NAD+ + H2O <=> N-Succinyl-L-glutamate + NADH + H+ (R05049, EC 1.2.1.71). Catalysed by succinylglutamic semialdehyde dehydrogenase: astD (SR894_14240).
5. N-Succinyl-L-glutamate <=> L-Glutamate. N-Succinyl-L-glutamate + H2O <=> L-Glutamate + Succinate (R00411, EC 3.5.1.96). Catalysed by succinylglutamate desuccinylase: SR894_13420.

## Phenylalanine biosynthesis, chorismate => phenylpyruvate => phenylalanine (module M00024, partly present)
1. Chorismate <=> Prephenate (R01715, EC 5.4.99.5). Catalysed by chorismate mutase: aroQ (SR894_03760); chorismate mutase / prephenate dehydratase: pheA (SR894_11045).
2. Prephenate <=> Phenylpyruvate. Prephenate <=> Phenylpyruvate + H2O + CO2 (R01373, EC 4.2.1.51). Catalysed by chorismate mutase / prephenate dehydratase: pheA.
3. Phenylpyruvate <=> L-Phenylalanine. L-Phenylalanine + 2-Oxoglutarate <=> Phenylpyruvate + L-Glutamate (R00694, EC 2.6.1.1, 2.6.1.9). Catalysed by aspartate aminotransferase: SR894_09170; histidinol-phosphate aminotransferase: SR894_02805, hisC.

## GABA (gamma-Aminobutyrate) shunt (module M00027, partly present)
1. L-Glutamate <=> 4-Aminobutanoate. Reaction R00261. No gene is listed for this step.
2. 4-Aminobutanoate <=> Succinate semialdehyde. 4-Aminobutanoate + 2-Oxoglutarate <=> Succinate semialdehyde + L-Glutamate (R01648, EC 2.6.1.19). Catalysed by 4-aminobutyrate aminotransferase / (S)-3-amino-2-methylpropionate transaminase / 5-aminovalerate transaminase: gabT.
3. Succinate semialdehyde <=> Succinate. Succinate semialdehyde + NAD+ + H2O <=> Succinate + NADH + H+ (R00713, EC 1.2.1.16). Catalysed by succinate-semialdehyde dehydrogenase / glutarate-semialdehyde dehydrogenase: SR894_08915, SR894_14560, SR894_18390, gabD, SR894_19890. Alternatively: Succinate semialdehyde + NADP+ + H2O <=> Succinate + NADPH + H+ (R00714, EC 1.2.1.16, 1.2.1.79). Catalysed by succinate-semialdehyde dehydrogenase / glutarate-semialdehyde dehydrogenase: SR894_08915, SR894_14560, SR894_18390, gabD, SR894_19890.

## C1-unit interconversion, prokaryotes (module M00140, partly present)
1. Tetrahydrofolate <=> 5,10-Methylenetetrahydrofolate. Reaction R00945 (glyA), as in step 4 of module M00975.
